Organism: Rattus norvegicus
Category: Metabolic

Summary:
A triglyceride (TG, triacylglycerol, TAG, or triacylglyceride) is an ester derived from glycerol and three fatty acids. Triglycerides are the main constituents of body fat in humans and other animals, as well as vegetable fat. They are also present in the blood to enable the bidirectional transference of adipose fat and blood glucose from the liver, and are a major component of human skin oils (Wikipedia). De novo biosynthesis of triglycerides is also known as the phosphatidic acid pathway, and it is mainly associated with the liver and adipose tissue. All membrane-localized enzymes are coloured dark green in the image. First, dihydroxyacetone phosphate (or glycerone phosphate) from glycolysis is used by the cytosolic enzyme glycerol-3-phosphate dehydrogenase [NAD(+)] to synthesize sn-glycerol 3-phosphate. Second, the mitochondrial outer membrane enzyme glycerol-3-phosphate acyltransferase esterifies an acyl-group to the sn-1 position of sn-glycerol 3-phosphate to form 1-acyl-sn-glycerol 3-phosphate (lysophosphatidic acid or LPA). The next three steps are localized to the endoplasmic reticulum membrane. The enzyme 1-acyl-sn-glycerol-3-phosphate acyltransferase converts LPA into phosphatidic acid (1,2-diacyl-sn-glycerol 3-phosphate) by esterifying an acyl-group to the sn-2 position of the glycerol backbone. Next, magnesium-dependent phosphatidate phosphatase catalyzes the conversion of phosphatidic acid into diacylglycerol. Last, the enzyme diacylglycerol O-acyltransferase synthesizes triacylglycerol from diacylglycerol and a fatty acyl-CoA.

Steps:
1. NADH + Dihydroxyacetone phosphate + Hydrogen Ion => NAD + Glycerol 3-phosphate; catalyst: Glycerol-3-phosphate dehydrogenase [NAD(+)], cytoplasmic (Gpd1l)
2. Tetradecanoyl-CoA + Glycerol 3-phosphate => Coenzyme A + LPA(14:0/0:0); catalyst: Glycerol-3-phosphate acyltransferase 2, mitochondrial (Gpat2)
3. Transport: LPA(14:0/0:0) [Mitochondrial Outer Membrane] => LPA(14:0/0:0) [Endoplasmic Reticulum Membrane]
4. alpha-Linolenoyl-CoA + LPA(14:0/0:0) => Coenzyme A + PA(14:0/18:3(9Z,12Z,15Z)); catalyst: 1-acylglycerol-3-phosphate O-acyltransferase 1
5. Water + PA(14:0/18:3(9Z,12Z,15Z)) => DG(14:0/18:3(9Z,12Z,15Z)/0:0) + Phosphate; catalyst: Lipin 2
6. DG(14:0/18:3(9Z,12Z,15Z)/0:0) + Erucoyl-CoA => Coenzyme A + TG(14:0/18:3(9Z,12Z,15Z)/22:1(13Z)); catalyst: Diacylglycerol O-acyltransferase (Dgat1)

Linked pathways:
Glycolysis via Dihydroxyacetone phosphate

Proteins:
Glycerol-3-phosphate dehydrogenase [NAD(+)] (Gpd1l, D3ZAP9); Glycerol-3-phosphate acyltransferase 2, mitochondrial (Gpat2, D3ZI76); 1-acylglycerol-3-phosphate O-acyltransferase 1; Lipin 2; Diacylglycerol O-acyltransferase 1 (Dgat1, Q9ERM3)

Metabolites:
Coenzyme A; DG(14:0/18:3(9Z,12Z,15Z)/0:0); Dihydroxyacetone phosphate; Erucoyl-CoA; Glycerol 3-phosphate; Hydrogen Ion; LPA(14:0/0:0); NAD; NADH; PA(14:0/18:3(9Z,12Z,15Z)); Phosphate; TG(14:0/18:3(9Z,12Z,15Z)/22:1(13Z)); Tetradecanoyl-CoA; Water; alpha-Linolenoyl-CoA

Pathway: De Novo Triacylglycerol Biosynthesis TG(14:0/18:3(9Z,12Z,15Z)/22:1(13Z)) (SMP0088171, PW089190)